Organism: Homo sapiens
Category: Metabolic

## Summary
A triglyceride (TG, triacylglycerol, TAG, or triacylglyceride) is an ester derived from glycerol and three fatty acids. Triglycerides are the main constituents of body fat in humans and other animals, as well as vegetable fat. They are also present in the blood to enable the bidirectional transference of adipose fat and blood glucose from the liver, and are a major component of human skin oils. (Wikipedia) De novo biosynthesis of triglycerides is also known as the phosphatidic acid pathway, and it is mainly associated with the liver and adipose tissue. All membrane-localized enzymes are coloured dark green in the image. First, dihydroxyacetone phosphate (or glycerone phosphate) from glycolysis is used by the cytosolic enzyme glycerol-3-phosphate dehydrogenase [NAD(+)] to synthesize sn-glycerol 3-phosphate. Second, the mitochondrial outer membrane enzyme glycerol-3-phosphate acyltransferase esterifies an acyl-group to the sn-1 position of sn-glycerol 3-phosphate to form 1-acyl-sn-glycerol 3-phosphate (lysophosphatidic acid or LPA). The next three steps are localized to the endoplasmic reticulum membrane. The enzyme 1-acyl-sn-glycerol-3-phosphate acyltransferase converts LPA into phosphatidic acid (1,2-diacyl-sn-glycerol 3-phosphate) by esterifying an acyl-group to the sn-2 position of the glycerol backbone. Next, magnesium-dependent phosphatidate phosphatase catalyzes the conversion of phosphatidic acid into diacylglycerol. Last, the enzyme diacylglycerol O-acyltransferase synthesizes triacylglycerol from diacylglycerol and a fatty acyl-CoA.

## Reactions and transport
1. NADH + Dihydroxyacetone phosphate + Hydrogen Ion => NAD + Glycerol 3-phosphate; enzyme: Glycerol-3-phosphate dehydrogenase [NAD(+)], cytoplasmic (GPD1)
2. Stearoyl-CoA + Glycerol 3-phosphate => Coenzyme A + LPA(18:0/0:0); enzyme: Glycerol-3-phosphate acyltransferase 1, mitochondrial (GPAM)
3. LPA(18:0/0:0) + Gondoyl-CoA => Coenzyme A + PA(18:0/20:1(11Z)); enzyme: 1-acyl-sn-glycerol-3-phosphate acyltransferase alpha (AGPAT1)
4. Water + PA(18:0/20:1(11Z)) => Phosphate + DG(18:0/20:1(11Z)/0:0); enzyme: Phosphatidate phosphatase LPIN1 (LPIN1)
5. Clupanodonoyl-CoA + DG(18:0/20:1(11Z)/0:0) => Coenzyme A + TG(18:0/20:1(11Z)/22:5(7Z,10Z,13Z,16Z,19Z)); enzyme: Diacylglycerol O-acyltransferase 1 (DGAT1)

## Linked pathways
Glycolysis via Dihydroxyacetone phosphate

## Proteins
Glycerol-3-phosphate acyltransferase 1, mitochondrial (GPAM, Q9HCL2); Glycerol-3-phosphate dehydrogenase [NAD(+)], cytoplasmic (GPD1, P21695); 1-acyl-sn-glycerol-3-phosphate acyltransferase alpha (AGPAT1, Q99943); Diacylglycerol O-acyltransferase 1 (DGAT1, O75907); Phosphatidate phosphatase LPIN1 (LPIN1, Q14693)

## Metabolites
Clupanodonoyl-CoA; Coenzyme A; DG(18:0/20:1(11Z)/0:0); Dihydroxyacetone phosphate; Glycerol 3-phosphate; Gondoyl-CoA; Hydrogen Ion; LPA(18:0/0:0); NAD; NADH; PA(18:0/20:1(11Z)); Phosphate; Stearoyl-CoA; TG(18:0/20:1(11Z)/22:5(7Z,10Z,13Z,16Z,19Z)); Water

## References
PMID 18238778, PMID 21873652, PMID 16214399, PMID 8944226, PMID 24549054, PMID 7772607, PMID 14702039, PMID 17974005

Pathway: De Novo Triacylglycerol Biosynthesis TG(18:0/20:1(11Z)/22:5(7Z,10Z,13Z,16Z,19Z)) (SMP0018506, PW019381)